Integrated stress response (ISR) signaling pathway - Streptococcus sp. KHUD_010
KEGG pathway stkh04156
Organism: Streptococcus sp. KHUD_010 (Prokaryotes > Bacteria > Bacilli > Streptococcus)
Projected from a reference pathway through KEGG orthologs, so not all of it need apply to this organism.
Only part of this genome's gene assignments is listed here.
Class: Cellular Processes > Cell growth and death

## Genes
  dnaK (ABKA15_01930): molecular chaperone DnaK [K04043]
  groL (ABKA15_01485): chaperonin GroEL [K04077; EC 5.6.1.7]
